One subsystem of AGORA 1.03 Clostridium sticklandii DSM 519, a genome-scale metabolic model of Clostridium sticklandii DSM 519: 24 reactions and 17 genes.

1. Carbamoyl-Phosphate Synthase (Glutamine-Hydrolysing), EC 6.3.5.5
   2 ATP + L-glutamine + H2O + Bicarbonate => 2 ADP + Carbamoyl phosphate + L-glutamate(1-) + 2 H+ + phosphate  (cytosol)
   Genes: 499177.3.peg.2404 or 499177.3.peg.2405

2. aspartate carbamoyltransferase, EC 2.1.3.2
   L-aspartate(1-) + Carbamoyl phosphate => N-Carbamoyl-L-aspartate + H+ + phosphate  (cytosol)
   Genes: 499177.3.peg.272

3. Dihydroorotase, EC 3.5.2.3
   (S)-dihydroorotate + H2O <=> N-Carbamoyl-L-aspartate + H+  (cytosol)
   Genes: 499177.3.peg.273

4. CTP Synthase (Glutamine), EC 6.3.4.2
   ATP + L-glutamine + H2O + UTP => ADP + CTP + L-glutamate(1-) + 2 H+ + phosphate  (cytosol)

5. dihydoorotic acid dehydrogenase (quinone8)
   (S)-dihydroorotate + Ubiquinone-8 => Orotate + Ubiquinol-8  (cytosol)
   Genes: 499177.3.peg.275 or 499177.3.peg.276

6. Orotidine-5-phosphate pyrophosphate phosphoribosyltransferase
   Orotate + 5-Phospho-alpha-D-ribose 1-diphosphate => Orotidine 5-phosphate + Diphosphate  (cytosol)
   Genes: 499177.3.peg.277

7. Orotidine-5-Phosphate Decarboxylase, EC 4.1.1.23
   H+ + Orotidine 5-phosphate => CO2 + UMP  (cytosol)
   Genes: 499177.3.peg.274

8. dihydroorotic acid (menaquinone-8)
   (S)-dihydroorotate + Menaquinone 8 => Menaquinol 8 + Orotate  (cytosol)
   Genes: 499177.3.peg.275 or 499177.3.peg.276

9. thymidine kinase GTPThymidine
   GTP + Thymidine => dTMP + GDP + H+  (cytosol)

10. Uridine Kinase (ATP:Uridine), EC 2.7.1.213, 2.7.1.48
   ATP + Uridine => ADP + H+ + UMP  (cytosol)
   Genes: g.1828.peg.426 or g.1828.peg.727

11. cytidine kinase (dCTP:Cytidine)
   Cytidine + dCTP => CMP + dCDP + H+  (cytosol)
   Genes: g.1828.peg.426

12. cytidine kinase (dUTP:Cytidine)
   Cytidine + dUTP => CMP + dUDP + H+  (cytosol)
   Genes: g.1828.peg.426

13. cytidine kinase (dATP:Cytidine)
   Cytidine + dATP => CMP + dADP + H+  (cytosol)
   Genes: g.1828.peg.426

14. cytidine kinase (dGTP:Cytidine)
   Cytidine + dGTP => CMP + dGDP + H+  (cytosol)
   Genes: g.1828.peg.426

15. cytidine kinase (dTTP:Cytidine)
   Cytidine + dTTP => CMP + dTDP + H+  (cytosol)
   Genes: g.1828.peg.426

16. uridine kinase (GTP:Uridine), EC 2.7.1.48
   GTP + Uridine => GDP + H+ + UMP  (cytosol)
   Genes: g.1828.peg.426 or g.1828.peg.727

17. Urik3, EC 2.7.1.48
   ITP(3-) + Uridine => H+ + IDP(3-) + UMP  (cytosol)
   Genes: g.1828.peg.426 or g.1828.peg.727

18. uridine kinase (UTP:Uridine)
   Uridine + UTP => H+ + UDP + UMP  (cytosol)
   Genes: g.1828.peg.426

19. uridine kinase (dCTP:Uridine)
   dCTP + Uridine => dCDP + H+ + UMP  (cytosol)
   Genes: g.1828.peg.426

20. uridine kinase (dUTP:Uridine)
   dUTP + Uridine => dUDP + H+ + UMP  (cytosol)
   Genes: g.1828.peg.426

21. uridine kinase (dATP:Uridine)
   dATP + Uridine => dADP + H+ + UMP  (cytosol)
   Genes: g.1828.peg.426

22. uridine kinase (dGTP:Uridine)
   dGTP + Uridine => dGDP + H+ + UMP  (cytosol)
   Genes: g.1828.peg.426

23. uridine kinase (dTTP:Uridine)
   dTTP + Uridine => dTDP + H+ + UMP  (cytosol)
   Genes: g.1828.peg.426

24. yUMP synthetase
   alpha-D-Ribose 5-phosphate + uracil <=> H2O + Pseudouridine 5-phosphate  (cytosol)
   Genes: ((g.1828.peg.1521 or g.1828.peg.147) and g.1828.peg.470) or unknown genes and (g.1828.peg.678 or g.1828.peg.1100) and g.1828.peg.670 and g.1828.peg.71)

Genes: 499177.3.peg.272, 499177.3.peg.2404, 499177.3.peg.2405, 499177.3.peg.275, 499177.3.peg.276, 499177.3.peg.273, 499177.3.peg.274, 499177.3.peg.277, g.1828.peg.426, g.1828.peg.727, g.1828.peg.1521, g.1828.peg.147, g.1828.peg.470, g.1828.peg.678, g.1828.peg.1100, g.1828.peg.670, g.1828.peg.71

Subsystem: Pyrimidine synthesis